iYLI647 (erik40021/Modeling_iGEM): Riboflavin Metabolism
Organism: an organism or community that the file does not name
12 reactions.

1. acid phosphatase extracellular secreted, EC 3.1.3.102, 3.1.3.2
   H2O + FMN → Phosphate + Riboflavin  (extracellular)

2. 3 4 Dihydroxy 2 butanone 4 phosphate synthase, EC 4.1.99.12
   D Ribulose 5 phosphate → H + Formate + 3 4 dihydroxy 2 butanone 4 phosphate  (cytoplasm)

3. riboflavin synthase, EC 2.5.1.78, 2.5.1.9
   3 4 dihydroxy 2 butanone 4 phosphate + 4 1 D Ribitylamino 5 aminouracil → 2 H2O + Phosphate + 6 7 Dimethyl 8 1 D ribityl lumazine  (cytoplasm)

4. riboflavin synthase, EC 2.5.1.9
   2 6 7 Dimethyl 8 1 D ribityl lumazine → 4 1 D Ribitylamino 5 aminouracil + Riboflavin  (cytoplasm)

5. riboflavin kinase, EC 2.7.1.26
   ATP + Riboflavin → H + ADP + FMN  (cytoplasm)

6. FMN adenylyltransferase, EC 2.7.7.2
   H + ATP + FMN → Diphosphate + FAD  (cytoplasm)

7. GTP cyclohydrolase II
   3 H2O + GTP → 2 H + Diphosphate + Formate + 2 5 Diamino 6 hydroxy 4 5 phosphoribosylamino pyrimidine  (cytoplasm)

8. diaminohydroxyphosphoribosylaminopyrimidine deaminase
   H2O + H + 2 5 Diamino 6 hydroxy 4 5 phosphoribosylamino pyrimidine → Ammonium + 5 Amino 6 5 phosphoribosylamino uracil  (cytoplasm)

9. 5 amino 6 5 phosphoribosylamino uracil reductase, EC 1.1.1.193
   H + Nicotinamide adenine dinucleotide phosphate reduced + 5 Amino 6 5 phosphoribosylamino uracil → NADP+ + 5 Amino 6 5 phosphoribitylamino uracil  (cytoplasm)

10. pyrimidine phosphatase, EC 3.1.3.-, 3.1.3.104
   H2O + 5 Amino 6 5 phosphoribitylamino uracil → Phosphate + 4 1 D Ribitylamino 5 aminouracil  (cytoplasm)

11. riboflavin kinase mitochondrial, EC 2.7.1.26
   ATP + Riboflavin → H + ADP + FMN  (mitochondrion)

12. FMN adenylyltransferase, EC 2.7.7.2
   H + ATP + FMN → Diphosphate + FAD  (mitochondrion)